Arginine biosynthesis - Corynebacterium pseudotuberculosis 258
KEGG pathway coe00220
Organism: Corynebacterium pseudotuberculosis 258 (Prokaryotes > Bacteria > Actinomycetota > Corynebacterium)
The steps and any description are KEGG's general ones. This genome's genes are matched to them by orthology.
Class: Metabolism > Amino acid metabolism

Ornithine biosynthesis, glutamate => ornithine (module M00028, complete in this genome)
1) L-Glutamate => N-Acetyl-L-glutamate. Acetyl-CoA + L-Glutamate <=> CoA + N-Acetyl-L-glutamate (R00259, EC 2.3.1.1). Catalysed by glutamate N-acetyltransferase / amino-acid N-acetyltransferase: argJ (CP258_04960); N-acetylglutamate synthase: CP258_09445.
2) N-Acetyl-L-glutamate => N-Acetyl-L-glutamate 5-phosphate. ATP + N-Acetyl-L-glutamate <=> ADP + N-Acetyl-L-glutamate 5-phosphate (R02649, EC 2.7.2.8). Catalysed by acetylglutamate kinase: argB (CP258_04965).
3) N-Acetyl-L-glutamate 5-phosphate => N-Acetyl-L-glutamate 5-semialdehyde. N-Acetyl-L-glutamate 5-semialdehyde + Orthophosphate + NADP+ <=> N-Acetyl-L-glutamate 5-phosphate + NADPH + H+ (R03443, EC 1.2.1.38). Catalysed by N-acetyl-gamma-glutamyl-phosphate reductase: CP258_04955.
4) N-Acetyl-L-glutamate 5-semialdehyde => N-Acetylornithine. N-Acetylornithine + 2-Oxoglutarate <=> N-Acetyl-L-glutamate 5-semialdehyde + L-Glutamate (R02283, EC 2.6.1.11). Catalysed by acetylornithine/N-succinyldiaminopimelate aminotransferase: CP258_04970.
5) N-Acetylornithine <=> L-Ornithine. N-Acetylornithine + L-Glutamate <=> L-Ornithine + N-Acetyl-L-glutamate (R02282, EC 2.3.1.35). Catalysed by glutamate N-acetyltransferase / amino-acid N-acetyltransferase: argJ.

Arginine biosynthesis, ornithine => arginine (module M00844, complete in this genome)
1) Carbamoyl phosphate + L-Ornithine => L-Citrulline. Carbamoyl phosphate + L-Ornithine <=> Orthophosphate + L-Citrulline (R01398, EC 2.1.3.3). Catalysed by ornithine carbamoyltransferase: argF (CP258_04975).
2) L-Citrulline + L-Aspartate => N-(L-Arginino)succinate. ATP + L-Citrulline + L-Aspartate <=> AMP + Diphosphate + N-(L-Arginino)succinate (R01954, EC 6.3.4.5). Catalysed by argininosuccinate synthase: CP258_04985.
3) N-(L-Arginino)succinate => L-Arginine + Fumarate. N-(L-Arginino)succinate <=> Fumarate + L-Arginine (R01086, EC 4.3.2.1). Catalysed by argininosuccinate lyase: argH (CP258_04990).

Ornithine-ammonia cycle (module M00978, partly present)
1) Ammonia => L-Glutamine. ATP + L-Glutamate + Ammonia <=> ADP + Orthophosphate + L-Glutamine (R00253, EC 6.3.1.2). Catalysed by glutamine synthetase: glnA (CP258_07460), CP258_07580.
2) L-Glutamine => Carbamoyl phosphate. 2 ATP + L-Glutamine + HCO3- + H2O <=> 2 ADP + Orthophosphate + L-Glutamate + Carbamoyl phosphate (R00575, EC 6.3.5.5). Catalysed by carbamoyl-phosphate synthase large subunit: carB (CP258_05855); carbamoyl-phosphate synthase small subunit: carA (CP258_05860).
3) Carbamoyl phosphate => L-Citrulline. Reaction R01398 (argF), as in step 1 of module M00844.
4) L-Citrulline => N-(L-Arginino)succinate. Reaction R01954 (CP258_04985), as in step 2 of module M00844.
5) N-(L-Arginino)succinate => L-Arginine. Reaction R01086 (argH), as in step 3 of module M00844.
6) L-Arginine => CO2 + Ammonia. Reaction R13308. No gene is listed for this step.

Further reactions
L-Glutamate <=> Ammonia. L-Glutamate + NADP+ + H2O <=> 2-Oxoglutarate + Ammonia + NADPH + H+ (R00248, EC 1.4.1.4). Catalysed by glutamate dehydrogenase (NADP+): CP258_06945.
L-Glutamine => Ammonia. L-Glutamine + H2O <=> L-Glutamate + Ammonia (R00256, EC 3.5.1.2, 6.3.5.5). Catalysed by carbamoyl-phosphate synthase large subunit: carB; carbamoyl-phosphate synthase small subunit: carA; phosphoribosylformylglycinamidine synthase subunit PurQ / glutaminase: purQ (CP258_08970).
Urea => Ammonia + HCO3-. Urea + 2 H2O <=> HCO3- + 2 Ammonia (R13420, EC 3.5.1.5). Catalysed by urease subunit alpha: ureC (CP258_09925); urease subunit beta: CP258_09930; urease subunit gamma: CP258_09935.
2-Oxoglutarate => L-Glutamate. L-Alanine + 2-Oxoglutarate <=> Pyruvate + L-Glutamate (R00258, EC 2.6.1.2). Catalysed by alanine-synthesizing transaminase: CP258_09950.

Modules complete in this genome
Ornithine biosynthesis, glutamate => ornithine (M00028)
Arginine biosynthesis, ornithine => arginine (M00844)
